One subsystem of Lactobacillus brevis strain D6 (Tjmoutinho/Lactobacillus), a genome-scale metabolic model of Levilactobacillus brevis: 10 reactions and 5 genes.
The model file names no subsystems; reactions are grouped by the subsystem or pathway that their identifiers have in BiGG, VMH, KEGG or MetaCyc, so a group may be only a fragment of its pathway.

1. ATP:pantothenate 4'-phosphotransferase, EC 2.7.1.33
   ATP + PAN <=> ADP + H+ + 4-phosphopantothenate  (cytosol)
   Genes: 1580__SBML_DOT@SBML_DOT__peg_._1221 or 1580__SBML_DOT@SBML_DOT__peg_._1221

2. (R)-4'-Phosphopantothenate:L-cysteine ligase, EC 6.3.2.5
   CTP + L-Cysteine + 4-phosphopantothenate => PPi + CMP + 2 H+ + (R)-4'-Phosphopantothenoyl-L-cysteine  (cytosol)
   Genes: 1580__SBML_DOT@SBML_DOT__peg_._74

3. ATP:pantothenate 4'-phosphotransferase, EC 2.7.1.33
   ATP + N-Pantothenoylcysteine <=> ADP + H+ + (R)-4'-Phosphopantothenoyl-L-cysteine  (cytosol)
   Genes: 1580__SBML_DOT@SBML_DOT__peg_._1221

4. N-[(R)-4'-Phosphopantothenoyl]-L-cysteine carboxy-lyase, EC 4.1.1.36
   H+ + (R)-4'-Phosphopantothenoyl-L-cysteine => CO2 + Phosphopantetheine  (cytosol)
   Genes: 1580__SBML_DOT@SBML_DOT__peg_._74 and 1580__SBML_DOT@SBML_DOT__peg_._74

5. ATP:pantetheine-4'-phosphate adenylyltransferase, EC 2.7.7.3
   ATP + Phosphopantetheine <=> PPi + Dephospho-CoA  (cytosol)
   Genes: 1580__SBML_DOT@SBML_DOT__peg_._2285

6. ATP:dephospho-CoA 3'-phosphotransferase, EC 2.7.1.24
   ATP + Dephospho-CoA => ADP + CoA + H+  (cytosol)
   Genes: 1580__SBML_DOT@SBML_DOT__peg_._147

7. ATP:pantothenate 4'-phosphotransferase, EC 2.7.1.33, 2.7.1.34
   ATP + Pantetheine <=> ADP + H+ + Phosphopantetheine  (cytosol)
   Genes: 1580__SBML_DOT@SBML_DOT__peg_._1221

8. (R)-4'-Phosphopantothenate:L-cysteine ligase, EC 6.3.2.5, 6.3.2.51
   ATP + L-Cysteine + 4-phosphopantothenate => PPi + AMP + 2 H+ + (R)-4'-Phosphopantothenoyl-L-cysteine  (cytosol)
   Genes: 1580__SBML_DOT@SBML_DOT__peg_._74

9. (R)-Pantoate:NADP+ 2-oxidoreductase, EC 1.1.1.169
   NADP + Pantoate <=> NADPH + H+ + 2-Dehydropantoate  (cytosol)
   Genes: 1580__SBML_DOT@SBML_DOT__peg_._1298 or 1580__SBML_DOT@SBML_DOT__peg_._1298

10. CoA:apo-[acyl-carrier-protein] pantetheinephosphotransferase, EC 2.7.8.-, 2.7.8.7
   CoA + apo-ACP => Adenosine 3-5-bisphosphate + ACP  (cytosol)

Subsystem: Pantothenate and CoA biosynthesis